De Novo Triacylglycerol Biosynthesis TG(10:0/i-20:0/15:0) (SMP0032297, PW033196)

Organism: Homo sapiens
Category: Metabolite Pathway / Metabolic

Steps:
1. NADH + Dihydroxyacetone phosphate + Hydrogen Ion => NAD + Glycerol 3-phosphate; catalysed by Glycerol-3-phosphate dehydrogenase [NAD(+)], cytoplasmic (GPD1)
2. Decanoyl-CoA + Glycerol 3-phosphate => Coenzyme A + LPA(10:0/0:0); catalysed by Glycerol-3-phosphate acyltransferase 1, mitochondrial (GPAM)
3. LPA(10:0/0:0) + Isoeicosanoyl-CoA => Coenzyme A + PA(10:0/i-20:0); catalysed by 1-acyl-sn-glycerol-3-phosphate acyltransferase alpha (AGPAT1)
4. PA(10:0/i-20:0) + Water => Phosphate + DG(10:0/i-20:0/0:0); catalysed by Phosphatidate phosphatase LPIN1 (LPIN1)
5. Pentadecanoyl-CoA + DG(10:0/i-20:0/0:0) => Coenzyme A + TG(10:0/i-20:0/15:0); catalysed by Diacylglycerol O-acyltransferase 1 (DGAT1)

Linked pathways:
Glycolysis via Dihydroxyacetone phosphate

Proteins:
Glycerol-3-phosphate acyltransferase 1, mitochondrial (GPAM, Q9HCL2); Glycerol-3-phosphate dehydrogenase [NAD(+)], cytoplasmic (GPD1, P21695); 1-acyl-sn-glycerol-3-phosphate acyltransferase alpha (AGPAT1, Q99943); Diacylglycerol O-acyltransferase 1 (DGAT1, O75907); Phosphatidate phosphatase LPIN1 (LPIN1, Q14693)

Metabolites:
Coenzyme A; DG(10:0/i-20:0/0:0); Decanoyl-CoA; Dihydroxyacetone phosphate; Glycerol 3-phosphate; Hydrogen Ion; Isoeicosanoyl-CoA; LPA(10:0/0:0); NAD; NADH; PA(10:0/i-20:0); Pentadecanoyl-CoA; Phosphate; TG(10:0/i-20:0/15:0); Water

Summary:
A triglyceride (TG, triacylglycerol, TAG, or triacylglyceride) is an ester derived from glycerol and three fatty acids. Triglycerides are the main constituents of body fat in humans and other animals, as well as vegetable fat. They are also present in the blood to enable the bidirectional transference of adipose fat and blood glucose from the liver, and are a major component of human skin oils. (Wikipedia) De novo biosynthesis of triglycerides is also known as the phosphatidic acid pathway, and it is mainly associated with the liver and adipose tissue. All membrane-localized enzymes are coloured dark green in the image. First, dihydroxyacetone phosphate (or glycerone phosphate) from glycolysis is used by the cytosolic enzyme glycerol-3-phosphate dehydrogenase [NAD(+)] to synthesize sn-glycerol 3-phosphate. Second, the mitochondrial outer membrane enzyme glycerol-3-phosphate acyltransferase esterifies an acyl-group to the sn-1 position of sn-glycerol 3-phosphate to form 1-acyl-sn-glycerol 3-phosphate (lysophosphatidic acid or LPA). The next three steps are localized to the endoplasmic reticulum membrane. The enzyme 1-acyl-sn-glycerol-3-phosphate acyltransferase converts LPA into phosphatidic acid (1,2-diacyl-sn-glycerol 3-phosphate) by esterifying an acyl-group to the sn-2 position of the glycerol backbone. Next, magnesium-dependent phosphatidate phosphatase catalyzes the conversion of phosphatidic acid into diacylglycerol. Last, the enzyme diacylglycerol O-acyltransferase synthesizes triacylglycerol from diacylglycerol and a fatty acyl-CoA.

References:
PMID 18238778, PMID 21873652, PMID 16214399, PMID 8944226, PMID 24549054, PMID 7772607, PMID 14702039, PMID 17974005